Transport in Legionella pneumophila
Subsystem of 446.995 (emmamglass/PATHGENN), a genome-scale metabolic model of Legionella pneumophila. It holds 34 reactions.
The model file names no subsystems; reactions are grouped by the subsystem or pathway that their identifiers have in BiGG, VMH, KEGG or MetaCyc, so a group may be only a fragment of its pathway.

- L-Arginine [extracellular] => L-Arginine [cytosol]. L-arginine transport via diffusion (extracellular to periplasm), no gene assigned.
- L-Methionine [extracellular] => L-Methionine [cytosol]. L-methionine transport via diffusion (extracellular to periplasm), no gene assigned.
- Phosphate [extracellular] => Phosphate [cytosol]. phosphate transport via diffusion (extracellular to periplasm), no gene assigned.
- BIOT [extracellular] => BIOT [cytosol]. TRANS-RXN0-240.cp, no gene assigned.
- Nicotinamide [extracellular] => Nicotinamide [cytosol]. Nicotinamide Transport, no gene assigned.
- Mn2+ [extracellular] => Mn2+ [cytosol]. manganese transport in via permease (no H+), no gene assigned.
- Mg [extracellular] => Mg [cytosol]. magnesium transport in/out via permease (no H+) (EC 1.A.35.-.-), no gene assigned.
- L-Histidine [extracellular] => L-Histidine [cytosol]. L-histidine transport via diffusion (extracellular to periplasm), no gene assigned.
- L-Tyrosine [extracellular] => L-Tyrosine [cytosol]. L-tyrosine transport via diffusion (extracellular to periplasm), no gene assigned.
- Pyridoxol [extracellular] + H2O [cytosol] + ATP [cytosol] => ADP [cytosol] + Phosphate [cytosol] + H+ [cytosol] + Pyridoxol [cytosol]. Pyridoxine active transporter, no gene assigned.
- Folate [extracellular] => Folate [cytosol]. Folate Transport (Plasma Membrane), no gene assigned.
- L-Leucine [extracellular] => L-Leucine [cytosol]. L-leucine transport via diffusion (extracellular to periplasm), no gene assigned.
- K+ [extracellular] => K+ [cytosol]. Potassium uptake (EC 1.A.1.-.-), no gene assigned.
- HYXN [extracellular] => HYXN [cytosol]. Hypoxanthine transport, no gene assigned.
- L-Valine [extracellular] + Na+ [extracellular] => Na+ [cytosol] + L-Valine [cytosol]. L-Valine Transport In Via Sodium Symport, no gene assigned.
- L-Valine [extracellular] => L-Valine [cytosol]. Trans-Rxnbwi-115362.Ce.Maizeexp.Val_Val, no gene assigned.
- L-Lysine [extracellular] => L-Lysine [cytosol]. L-lysine transport via diffusion (extracellular to periplasm), no gene assigned.
- Cl- [extracellular] => Cl- [cytosol]. chloride (Cl-1) transport via diffusion (extracellular to periplasm), no gene assigned.
- L-Isoleucine [extracellular] => L-Isoleucine [cytosol]. L-isoleucine transport via diffusion (extracellular to periplasm), no gene assigned.
- Ca2+ [extracellular] => Ca2+ [cytosol]. calcium (Ca+2) transport via diffusion (extracellular to periplasm), no gene assigned.
- L-Tryptophan [extracellular] => L-Tryptophan [cytosol]. tryptophan uptake, no gene assigned.
- Riboflavin [extracellular] => Riboflavin [cytosol]. Riboflavin permease, no gene assigned.
- Co2+ [extracellular] => Co2+ [cytosol]. cobalt (Co+2) transport via diffusion (extracellular to periplasm), no gene assigned.
- L-Cysteine [extracellular] => L-Cysteine [cytosol]. L-cysteine transport via diffusion (extracellular to periplasm), no gene assigned.
- L-Asparagine [extracellular] => L-Asparagine [cytosol]. Trans-Rxnbwi-115362.Ce.Maizeexp.Asn_Asn, no gene assigned.
- D-Glucose [extracellular] + Phosphoenolpyruvate [cytosol] => Pyruvate [cytosol] + D-glucose-6-phosphate [cytosol]. D-Glucose Transport Via Pep:Pyr Pts, no gene assigned.
- L-Phenylalanine [extracellular] => L-Phenylalanine [cytosol]. L-phenylalanine transport via diffusion (extracellular to periplasm), no gene assigned.
- L-Glutamate [extracellular] + L-Proline [extracellular] => L-Glutamate [cytosol] + L-Proline [cytosol]. -, no gene assigned.
- L-Alanine [extracellular] + Na+ [extracellular] => L-Alanine [cytosol] + Na+ [cytosol]. Alanine-Sodium Symporter, no gene assigned.
- L-Glutamate [extracellular] + L-Aspartate [extracellular] => L-Glutamate [cytosol] + L-Aspartate [cytosol]. aspartate-glutamate peroxisomal shuttle, no gene assigned.
- L-Glutamine [extracellular] => L-Glutamine [cytosol]. L-glutamine transport via diffusion (extracellular to periplasm), no gene assigned.
- Glycine [extracellular] => Glycine [cytosol]. Trans-Rxnbwi-115362.Ce.Maizeexp.Gly_Gly, no gene assigned.
- L-Serine [extracellular] + Na+ [extracellular] => L-Serine [cytosol] + Na+ [cytosol]. L-serine via sodium symport (periplasm), no gene assigned.
- L-Threonine [extracellular] => L-Threonine [cytosol]. L-threonine transport via diffusion (extracellular to periplasm), no gene assigned.